33043.0 (lanl/friendlyNets): biotin biosynthesis I
Organism: Coprococcus eutactus
4 reactions and 3 genes.
The model file names no subsystems; reactions are grouped by the subsystem or pathway that their identifiers have in BiGG, VMH, KEGG or MetaCyc, so a group may be only a fragment of its pathway.

- Malonyl-acp-methyl-ester + Malonyl-acyl-carrierprotein- ⇌ CO2 + ACP + 3-Ketoglutaryl-ACP-methyl-ester in the cytosol. 3-oxo-glutaryl-[acp] methyl ester synthase, encoded by fabF [WP_004852266.1] or fabF [WP_044998120.1].
- 3-Ketoglutaryl-ACP-methyl-ester + NADPH + H+ ⇌ 3-Hydroxyglutaryl-ACP-methyl-ester + NADP in the cytosol. 3-oxo-glutaryl-[acp] methyl ester reductase (EC 1.1.1.100), encoded by fabG [WP_004852016.1].
- 3-Ketopimeloyl-ACP-methyl-esters + NADPH + H+ ⇌ 3-hydroxypimeloyl-ACP-methyl-esters + NADP in the cytosol. 3-oxo-pimeloyl-[acp] methyl ester reductase (EC 1.1.1.100), encoded by fabG [WP_004852016.1].
- Dethiobiotin + 2 S-Adenosyl-L-methionine + L-Cysteine → L-Alanine + 2 L-Methionine + BIOT + 2 5'-Deoxyadenosine in the cytosol. biotin synthase (EC 2.8.1.6), encoded by bioB [WP_004850276.1].